One subsystem of AGORA2 Salmonella enterica subsp enterica serovar Poona str 2010K 2244, a genome-scale metabolic model of Salmonella enterica subsp enterica serovar Poona str 2010K 2244, version 2.01: 21 reactions and 20 genes.

reaction | equation | compartment | EC | gene rule | PMID
acetyl-CoA C-acyltransferase (butanoyl-CoA) (r) | Acetyl-CoA + Butanoyl-CoA ⇌ 3-Oxohexanoyl-CoA + Coenzyme A | cytosol | 2.3.1.16 | (L095_RS0107460 or WP_000438778.1 or L095_RS0111785 or WP_001248130.1) or (L095_RS0111785 or L095_RS0103275 or L095_RS0107460 or WP_000665979.1) | -
acetyl-CoA C-acyltransferase (hexanoyl-CoA) (r) | Acetyl-CoA + Hexanoyl-CoA (n-C6:0CoA) ⇌ 3-Oxooctanoyl-CoA + Coenzyme A | cytosol | 2.3.1.16 | L095_RS0107460 or L095_RS0111785 or WP_000438778.1 or WP_001248130.1 | -
acetyl-CoA C-acyltransferase (octanoyl-CoA) (r) | Acetyl-CoA + Octanoyl-CoA (n-C8:0CoA) ⇌ 3-Oxodecanoyl-CoA + Coenzyme A | cytosol | 2.3.1.16 | L095_RS0107460 or L095_RS0111785 or WP_000438778.1 or WP_001248130.1 | -
acetyl-CoA C-acyltransferase (decanoyl-CoA) (r) | Acetyl-CoA + Decanoyl-CoA (n-C10:0CoA) ⇌ 3-Oxododecanoyl-CoA + Coenzyme A | cytosol | 2.3.1.16 | WP_001248130.1 or L095_RS0107460 or WP_000438778.1 or L095_RS0111785 | -
acetyl-CoA C-acyltransferase (dodecanoyl-CoA) (r) | Acetyl-CoA + Dodecanoyl-CoA (n-C12:0CoA) ⇌ 3-Oxotetradecanoyl-CoA + Coenzyme A | cytosol | 2.3.1.16 | L095_RS0107460 or L095_RS0111785 or WP_000438778.1 or WP_001248130.1 | -
acetyl-CoA C-acyltransferase (tetradecanoyl-CoA) (r) | Acetyl-CoA + Tetradecanoyl-CoA (n-C14:0CoA) ⇌ 3-oxopalmitoyl-CoA(4-) + Coenzyme A | cytosol | 2.3.1.16 | WP_001248130.1 or L095_RS0111785 or WP_000438778.1 or L095_RS0107460 | -
O-Acylcarnitine acylhydrolase | Water + O-Acylcarnitine ⇌ R total + L-Carnitine + proton | cytosol | - | WP_000815468.1 or L095_RS0110140 | -
crotonobetainyl-CoA: carnitine CoA transferase | L-Carnitine + crotonobetainyl-CoA ⇌ L-Carnitinyl-CoA + crotonobetaine | cytosol | 2.8.3.21 | L095_RS0122050 | -
Butyrobetainyl-CoA conversion to crotonobetainyl-CoA | gamma-butyrobetainyl-CoA + Nicotinamide adenine dinucleotide ⇌ crotonobetainyl-CoA + proton + Nicotinamide adenine dinucleotide - reduced | cytosol | - | - | -
Acylcoa Hydrolase, Cis, Cis-11, 14-Eicosadienoyl Coenzyme A | cis,cis-11,14-eicosadienoyl-CoA + Water → Coenzyme A + Cis,Cis-11,14-Eicosadienoic Acid + proton | cytosol | - | WP_000425497.1 or L095_RS0105090 | -
(13Z,16Z)-Docosadi-13,16-enoyl-CoA hydrolase | (13Z,16Z)-Docosadi-13,16-enoyl-CoA + Water ⇌ Coenzyme A + 13,16-Docosadienoic acid + 2 proton | cytosol | - | WP_000425497.1 or L095_RS0105090 | -
fatty-acyl-ACP hydrolase | Water + Octanoyl-ACP (n-C8:0ACP) → acyl carrier protein + proton + octanoate (n-C8:0) | cytosol | 3.1.2.21 | WP_000425497.1 or L095_RS0105090 | -
Acetyl Coenzyme A Acp Transacylase | acyl carrier protein + Acetyl-CoA ⇌ Acetyl-ACP + Coenzyme A | cytosol | 2.3.1.38 | L095_RS0119605 and L095_RS0119580 | -
fatty-acyl-ACP hydrolase | Decanoyl-ACP (n-C10:0ACP) + Water ⇌ acyl carrier protein + caprate + proton | cytosol | - | WP_000425497.1 or L095_RS0105090 | -
Malonyl Coenzyme A-Acp Transacylase | acyl carrier protein + Malonyl-CoA ⇌ Coenzyme A + Malonyl-[acyl-carrier protein] | cytosol | 2.3.1.85 | L095_RS0119600 | -
(3S)-3-Hydroxyacyl-CoA:NAD+ oxidoreductase | (S)-3-Hydroxyacyl-CoA + Nicotinamide adenine dinucleotide ⇌ 3-Oxoacyl-CoA + proton + Nicotinamide adenine dinucleotide - reduced | cytosol | - | L095_RS0111780 or L095_RS0107455 | -
Palmitoyl Coenzyme A Hydrolase | clupanodonyl CoA + Water → clupanodonic acid + Coenzyme A + proton | cytosol | 3.1.2.2 | L095_RS0105090 or WP_000425497.1 | -
Palmitoyl Coenzyme A Hydrolase | 11Z,14Z,17Z-Eicosatrienoyl Coenzyme A + Water → 11,14,17-Eicosatrienoic acid + Coenzyme A + proton | cytosol | 3.1.2.2 | L095_RS0105090 or WP_000425497.1 | -
Palmitoyl Coenzyme A Hydrolase | adrenyl coenzyme A + Water → adrenic acid + Coenzyme A + proton | cytosol | 3.1.2.2 | WP_000425497.1 or L095_RS0105090 | -
Palmitoyl-CoA:retinol O-acyltransferase | O2 + Palmitoyl-CoA (n-C16:0CoA) + All-trans-Retinol → Retinyl Palmitate + Coenzyme A + Water | cytosol | - | WP_000086692.1 or L095_RS0111530 or WP_023203689.1 | -
(5-Glutamyl)-Peptide:Amino-Acid 5-Glutamyltransferase Arachidonic Acid Metabolism | Water + leukotriene C4(2-) ⇌ L-glutamate + Leukotriene D4 | cytosol | 3.4.19.14 | WP_001113057.1 | -

Subsystem: Fatty acid oxidation